One subsystem of 78346.15 (emmamglass/ProbioticsAndWomensHealth), a genome-scale metabolic model of Bifidobacterium ruminantium: 11 reactions and 10 genes.
The model file names no subsystems; reactions are grouped by the subsystem or pathway that their identifiers have in BiGG, VMH, KEGG or MetaCyc, so a group may be only a fragment of its pathway.
Identifiers like badl:BADO_0383 are KEGG genes, often of other species, which seem to stand in for this genome's matching genes.

1. rxn04673, EC 2.5.1.-
   1-4-Dihydroxy-2-naphthoate + Phytyl diphosphate -> Demethylphylloquinone + CO2 + PPi + 2 H+  (cytosol)
   Genes: badl:BADO_0383

2. rxn04674, EC 2.1.1.163
   S-Adenosyl-L-methionine + Demethylphylloquinone -> Vitamin K1 + S-Adenosyl-homocysteine + H+  (cytosol)
   Genes: alb:AEB_P2126

3. R08774, EC 2.1.1.201
   2-Polyprenyl-6-methoxy-1,4-benzoquinone + S-Adenosyl-L-methionine <-> 2-Polyprenyl-3-methyl-6-methoxy-1,4-benzoquinone + S-Adenosyl-homocysteine + H+  (cytosol)
   Genes: alb:AEB_P2126

4. S-Adenosyl-L-Methione:Demethylmenaquinone Methyltransferase, EC 2.1.1.163
   S-Adenosyl-L-methionine + 2dmmq7 <-> S-Adenosyl-homocysteine + H+ + mql7  (cytosol)
   Genes: alb:AEB_P2126

5. S-adenosyl-L-methione:demethylmenaquinol methyltransferase, EC 2.1.1.163
   Demethylmenaquinol + S-Adenosyl-L-methionine <-> S-Adenosyl-homocysteine + H+ + Menaquinol  (cytosol)
   Genes: alb:AEB_P2126

6. Nadh:Menaquinone Oxidoreductase, EC 1.6.5.2
   mql7 + NADH + H+ <-> Menaquinol + NAD  (cytosol)
   Genes: rsp:RSP_3025

7. Tyrosine Transaminase, EC 2.6.1.1, 2.6.1.5, 2.6.1.57
   L-Tyrosine + 2-Oxoglutarate <-> p-hydroxyphenylpyruvate + L-Glutamate  (cytosol)
   Genes: dfc:DFI_08260 or bado:BBMN23_1281 or bado:BBMN23_0220 or bado:BBMN23_0273

8. rxn03397_c, EC 2.1.1.201
   2-Octaprenyl-6-methoxy-1,4-benzoquinone + S-Adenosyl-L-methionine -> 2-Octaprenyl-3-methyl-6-methoxy-1,4-benzoquinone + S-Adenosyl-homocysteine + H+  (cytosol)
   Genes: alb:AEB_P2126

9. Sephchc Synthase, EC 2.2.1.9
   Isochorismate + 2-Oxoglutarate + H+ -> 2-Succinyl-5-enolpyruvyl-6-hydroxy-3-cyclohexene-1-carboxylate + CO2  (cytosol)
   Genes: tpi:TREPR_2540 or eav:EH197_21130

10. RXN-2562, EC 2.1.1.95
   delta-Tocopherol + S-Adenosyl-L-methionine -> beta-Tocopherol + S-Adenosyl-homocysteine + H+  (cytosol)
   Genes: arth:C3B78_17565

11. S-adenosyl-L-methionine:gamma-tocopherol 5-O-methyltransferase, EC 2.1.1.95
   gamma-Tocopherol + S-Adenosyl-L-methionine -> Vitamin E + S-Adenosyl-homocysteine + H+  (cytosol)
   Genes: arth:C3B78_17565

Subsystem: Ubiquinone and other terpenoid-quinone biosynthesis